Lipopolysaccharide biosynthesis in Escherichia fergusonii B253
Subsystem of AGORA2 Escherichia fergusonii B253, a genome-scale metabolic model of Escherichia fergusonii B253, version 2.01. It holds 30 reactions and 24 genes.

1. 3-deoxy-D-manno-octulosonic-acid 8-phosphate synthease, reversible, EC 2.5.1.55
   D-Arabinose 5-phosphate + H2O + Phosphoenolpyruvate <-> 3-Deoxy-D-manno-octulosonate 8-phosphate + phosphate  (cytosol)
   Genes: ERIG_RS14655
   MetaNetX MNXR3176

2. 3-deoxy-manno-octulosonate-8-phosphatase, EC 3.1.3.45
   H2O + 3-Deoxy-D-manno-octulosonate 8-phosphate -> 3-Deoxy-D-manno-2-octulosonate + phosphate  (cytosol)
   Genes: ERIG_RS21720
   MetaNetX MNXR3175

3. 3-deoxy-manno-octulosonate cytidylyltransferase, EC 2.7.7.38
   CTP + 3-Deoxy-D-manno-2-octulosonate -> CMP-3-deoxy-D-manno-octulosonate + Diphosphate  (cytosol)
   Genes: ERIG_RS11380
   MetaNetX MNXR69298

4. 3-deoxy-D-manno-octulosonic acid transferase, EC 2.4.99.13
   CMP-3-deoxy-D-manno-octulosonate + KDO-lipid IV(A) <-> CMP + H+ + KDO(2)-lipid IV(A)  (cytosol)
   MetaNetX MNXR3620

5. Endotoxin Synthesis (lauroyl transferase), EC 2.3.1.-
   Dodecanoyl-ACP (n-C12:0ACP) + KDO(2)-lipid IV(A) -> acyl carrier protein + KDO(2)-lipid IV(A) with laurate  (cytosol)
   Genes: ERIG_RS15240 or ERIG_RS09750 or ERIG_RS12180
   MetaNetX MNXR37169

6. Endotoxin Synthesis (myristoyl transferase), EC 2.3.1.-
   KDO(2)-lipid IV(A) with laurate + Myristoyl-ACP (n-C14:0ACP) -> acyl carrier protein + KDO(2)-lipid (A)  (cytosol)
   MetaNetX MNXR26675

7. heptosyltransferase I (LPS core synthesis), EC 2.4.1.-
   ADP-L-glycero-D-manno-heptose + KDO(2)-lipid (A) -> ADP + H+ + heptosyl-kdo2-lipidA  (cytosol)
   Genes: ERIG_RS03295
   MetaNetX MNXR2941

8. heptosyltransferase II (LPS core synthesis), EC 2.4.1.-
   ADP-L-glycero-D-manno-heptose + heptosyl-kdo2-lipidA -> ADP + H+ + heptosyl-heptosyl-kdo2-lipidA  (cytosol)
   Genes: ERIG_RS03300
   MetaNetX MNXR2942

9. LPS heptose kinase I (LPS core synthesis), EC 2.7.1.166
   ATP + heptosyl-heptosyl-kdo2-lipidA -> ADP + H+ + phospho-heptosyl-heptosyl-kdo2-lipidA  (cytosol)
   Genes: ERIG_RS03250
   MetaNetX MNXR69227

10. heptosyltransferase III (LPS core synthesis), EC 2.4.1.-
   ADP-L-glycero-D-manno-heptose + phospho-heptosyl-heptosyl-kdo2-lipidA -> ADP + H+ + heptosyl-phospho-heptosyl-heptosyl-kdo2-lipidA  (cytosol)
   Genes: ERIG_RS03240
   MetaNetX MNXR83108

11. LPS heptose kinase II (LPS core synthesis), EC 2.7.1.167
   ATP + heptosyl-phospho-heptosyl-heptosyl-kdo2-lipidA -> ADP + H+ + phospho-heptosyl-phospho-heptosyl-heptosyl-kdo2-lipidA  (cytosol)
   Genes: ERIG_RS03275
   MetaNetX MNXR69228

12. 3-deoxy-D-manno-octulosonic acid transferase III (LPS core biosynthesis), EC 2.4.99.12
   CMP-3-deoxy-D-manno-octulosonate + phospho-heptosyl-phospho-heptosyl-heptosyl-kdo2-lipidA -> CMP + H+ + kdo-phospho-heptosyl-phospho-heptosyl-heptosyl-kdo2-lipidA  (cytosol)
   Genes: ERIG_RS03280
   MetaNetX MNXR69478

13. rhamnosyltransferase I (LPS core biosynthesis), EC 2.4.1.-
   dTDP-L-rhamnose + kdo-phospho-heptosyl-phospho-heptosyl-heptosyl-kdo2-lipidA -> dTDP + H+ + inner core oligosaccharide lipid A (E coli)  (cytosol)
   MetaNetX MNXR94267

14. glucosyltransferase I (LPS core synthesis), EC 2.4.1.-
   inner core oligosaccharide lipid A (E coli) + UDPglucose -> glucosyl-inner core oligosaccharide lipid A + H+ + UDP  (cytosol)
   Genes: ERIG_RS03245
   MetaNetX MNXR94192

15. galactosyltransferase I (LPS core synthesis), EC 2.4.1.-
   glucosyl-inner core oligosaccharide lipid A + UDPglucose -> galactosyl-glucosyl-inner core oligosaccharide lipid A + H+ + UDP  (cytosol)
   Genes: ERIG_RS03260
   MetaNetX MNXR69104

16. glucosyltransferase II (LPS core synthesis), EC 2.4.1.-
   galactosyl-glucosyl-inner core oligosaccharide lipid A + UDPglucose -> glucosyl-galactosyl-glucosyl-inner core oligosaccharide lipid A + H+ + UDP  (cytosol)
   MetaNetX MNXR69158

17. glucosyltransferase III (LPS core synthesis), EC 2.4.1.-
   glucosyl-galactosyl-glucosyl-inner core oligosaccharide lipid A + UDPglucose -> glucosyl-glucosyl-galactosyl-glucosyl-inner core oligosaccharide lipid A + H+ + UDP  (cytosol)
   MetaNetX MNXR69159

18. heptosyltransferase IV (LPS core synthesis), EC 2.4.1.56
   ADP-L-glycero-D-manno-heptose + glucosyl-glucosyl-galactosyl-glucosyl-inner core oligosaccharide lipid A -> ADP + core oligosaccharide lipid A + H+  (cytosol)
   Genes: ERIG_RS05635 or ERIG_RS03285
   MetaNetX MNXR83109

19. 3-deoxy-D-manno-octulosonic acid transferase, EC 2.4.99.12
   CMP-3-deoxy-D-manno-octulosonate + 2,3,23-Tetrakis(beta-hydroxymyristoyl)-D-glucosaminyl-1,6-beta-D-glucosamine 1,4-bisphosphate -> CMP + H+ + KDO-lipid IV(A)  (cytosol)
   MetaNetX MNXR3619

20. sedoheptulose 7-phosphate isomerase (reversible), EC 5.3.1.-
   Sedoheptulose 7-phosphate <-> D-Glycero-D-manno-heptose 7-phosphate  (cytosol)
   MetaNetX MNXR19002

21. D-glycero-D-manno-heptose 7-phosphate kinase, EC 2.7.1.167, 2.7.7.70
   ATP + D-Glycero-D-manno-heptose 7-phosphate -> ADP + D-Glycero-D-manno-heptose 1,7-bisphosphate + H+  (cytosol)
   MetaNetX MNXR58824

22. D-glycero-D-manno-heptose 1,7-bisphosphate phosphatase, EC 3.1.3.82, 3.1.3.83
   D-Glycero-D-manno-heptose 1,7-bisphosphate + H2O -> D-Glycero-D-manno-heptose 1-phosphate + phosphate  (cytosol)
   Genes: ERIG_RS08655
   MetaNetX MNXR2786

23. D-glycero-D-manno-hepose 1-phosphate adenyltransferase, EC 2.7.1.167, 2.7.7.70
   ATP + D-Glycero-D-manno-heptose 1-phosphate + H+ -> ADP-D-glycero-D-manno-heptose + Diphosphate  (cytosol)
   MetaNetX MNXR74523

24. ADP-D-glycero-D-manno-heptose epimerase, EC 5.1.3.20
   ADP-D-glycero-D-manno-heptose -> ADP-L-glycero-D-manno-heptose  (cytosol)
   Genes: ERIG_RS03305
   MetaNetX MNXR74422

25. dTDP-4-dehydrorhamnose reductase, reversible, EC 1.1.1.133
   dTDP-4-dehydro-6-deoxy-L-mannose(2-) + H+ + NADPH <-> dTDP-L-rhamnose + NADP+  (cytosol)
   Genes: ERIG_RS16420
   MetaNetX MNXR69950

26. UDP-3-O-acetylglucosamine deacetylase, EC 3.5.1.108
   H2O + UDP-3-O-(3-hydroxytetradecanoyl)-N-acetylglucosamine -> Acetate + UDP-3-O-(3-hydroxytetradecanoyl)-D-glucosamine  (cytosol)
   Genes: ERIG_RS08145
   MetaNetX MNXR56025

27. UDP-3-O-(3-hydroxymyristoyl)glucosamine acyltransferase, EC 2.3.1.191
   (R)-3-Hydroxytetradecanoyl-[acyl-carrier protein] + UDP-3-O-(3-hydroxytetradecanoyl)-D-glucosamine -> acyl carrier protein + H+ + UDP-2,3-bis(3-hydroxytetradecanoyl)glucosamine  (cytosol)
   Genes: ERIG_RS08545
   MetaNetX MNXR38093

28. Lipid A disaccaride synthase, EC 2.4.1.182
   2,3-Bis(3-hydroxytetradecanoyl)-beta-D-glucosaminyl 1-phosphate + UDP-2,3-bis(3-hydroxytetradecanoyl)glucosamine -> H+ + Lipid A Disaccharide + UDP  (cytosol)
   Genes: ERIG_RS08560
   MetaNetX MNXR55674

29. Tetraacyldisaccharide 4kinase, EC 2.7.1.130
   ATP + Lipid A Disaccharide -> ADP + H+ + 2,3,23-Tetrakis(beta-hydroxymyristoyl)-D-glucosaminyl-1,6-beta-D-glucosamine 1,4-bisphosphate  (cytosol)
   Genes: ERIG_RS11365
   MetaNetX MNXR5010

30. UDP-sugar hydrolase, EC 3.6.1.45
   H2O + UDP-2,3-bis(3-hydroxytetradecanoyl)glucosamine -> 2 H+ + 2,3-Bis(3-hydroxytetradecanoyl)-beta-D-glucosaminyl 1-phosphate + UMP  (cytosol)
   Genes: ERIG_RS09015
   MetaNetX MNXR5314

Genes: ERIG_RS03305, ERIG_RS15240, ERIG_RS09750, ERIG_RS12180, ERIG_RS03260, ERIG_RS03245, ERIG_RS08655, ERIG_RS03250, ERIG_RS03275, ERIG_RS03295, ERIG_RS03300, ERIG_RS03240, ERIG_RS05635, ERIG_RS03285, ERIG_RS11380, ERIG_RS21720, ERIG_RS14655, ERIG_RS08560, ERIG_RS03280, ERIG_RS16420, ERIG_RS11365, ERIG_RS08545, ERIG_RS08145, ERIG_RS09015